134 (SBRG/bigg_models), a genome-scale metabolic model of an organism or community that the file does not name: subsystems with one or two reactions

1. 2,4-dihydroxyhept-2-ene-1,7-dioic acid aldolase, EC 4.1.2, 4.1.2.52
   2,4-Dihydroxyhept-2-enedioate => Pyruvate + Succinic semialdehyde  (cytosol)
   Genes: EcHS_A4579 and EcHS_A2387
Subsystem: Alternate Carbon metabolism

1. Salmochelin S4 Fe III transport via ton system extracellular
   Salmochelin-S4-Fe-III [extracellular] + H+ [periplasm] => H+ [cytosol] + Salmochelin-S4-Fe-III [periplasm]
   Genes: (EcHS_A0633 or EcHS_A2289) and (EcHS_A1361 and EcHS_A3184 and EcHS_A3185)
Subsystem: Transport Outer Membrane

1. UROCANH
   H2O + Urocanate => 4-Imidazolone-5-propanoate  (cytosol) Closed in the default model.
Subsystem: Histidine metabolism

1. Pseudouridylate synthase
   Uracil + alpha-D-Ribose 5-phosphate + 2 H+ => Pseudouridine 5-phosphate + H2O  (cytosol)
   Genes: EcHS_A2752
Subsystem: Translation

1. 2-oxo-hept-3-ene-1,7-dioate hydratase, EC 4.2.1.-
   H2O + 2-Oxohept-3-ene-1,7-dioate => 2,4-Dihydroxyhept-2-enedioate  (cytosol)
   Genes: EcHS_A4580
Subsystem: Tyrosine metabolism

1. Tryptophan transaminase, EC 2.6.1.27
   L-Tryptophan + 2-Oxoglutarate <=> Indolepyruvate + L-Glutamate  (cytosol)
   Genes: EcHS_A4294 or EcHS_A4294
Subsystem: Tryptophan metabolism

1. Phenylacetyl-CoA oxygenase/reductase
   Phenylacetyl-CoA + H2 + O2 => 1,2-Dihydroxy-1,2-dihydrophenylacetyl-CoA  (cytosol)
   Genes: EcHS_A1477 and EcHS_A1479 and EcHS_A1476 and EcHS_A1478 and EcHS_A1475
Subsystem: Phenylalanine Metabolism

1. DAMPK
   ATP + dAMP <=> ADP + dADP  (cytosol)
   Genes: EcHS_A0551
Subsystem: purine metabolism

1. Phosphoethanolamine lipid IVa transport via vector periplasm to extracellular
   periplasmic lipid A binding protein + 1' Phosphoethanolamin lipidIVa => 1' Phosphoethanolamin lipidIVa  (periplasm)
   Genes: (EcHS_A3394 and EcHS_A4517 and EcHS_A4518) or (EcHS_A3394 and EcHS_A4517 and EcHS_A4518 and EcHS_A3392)
2. Phosphoethanolamine lipid IVa transport via vector periplasm to extracellular
   1' Phosphoethanolamin lipidIVa [periplasm] => periplasmic lipid A binding protein [periplasm] + 1' Phosphoethanolamin lipidIVa [extracellular]
   Genes: EcHS_A0060 and EcHS_A0693
Subsystem: Lipopolysaccharide Biosynthesis Recycling